Path2Models BMID000000142664: Methane metabolism
Organism: Chlamydia trachomatis F/SW5
12 reactions and 16 genes.
The model assigns no subsystems; reactions are grouped by the KEGG pathway of their KEGG reaction, so a group may be only a fragment of its pathway. Arrows are two-way because the pipeline did not curate directions.

- D-fructofuranose 1,6-bisphosphate(4-) <=> D-glyceraldehyde 3-phosphate + glycerone phosphate in the intracellular. D-fructose-1,6-bisphosphate D-glyceraldehyde-3-phosphate-lyase (glycerone-phosphate-forming) (EC 4.1.2.13), encoded by FSW5_2161 or MetaCyc_GJU4_226_MONOMER. KEGG R01068, R01070.
- 3-phospho-D-glycerate <=> 2-phospho-D-glycerate in the intracellular. 2-Phospho-D-glycerate 2,3-phosphomutase (EC 5.4.2.1, 5.4.2.4), encoded by FSW5_7341 or MetaCyc_GJU4_763_MONOMER. KEGG R01518.
- H2O + phosphoenolpyruvate <=> 2-phospho-D-glycerate in the intracellular. 2-phospho-D-glycerate hydro-lyase (phosphoenolpyruvate-forming) (EC 4.2.1.11), encoded by FSW5_5971 or MetaCyc_GJU4_618_MONOMER. KEGG R00658.
- H(+) + D-fructofuranose 1,6-bisphosphate(4-) + ADP <=> ATP + beta-D-fructofuranose 6-phosphate(2-) in the intracellular. ATP:D-fructose-6-phosphate 1-phosphotransferase (EC 2.7.1.11), encoded by FSW5_2061. KEGG R00756, R04779.
- H2O + D-fructofuranose 1,6-bisphosphate(4-) <=> beta-D-fructofuranose 6-phosphate(2-) + phosphate in the intracellular. D-Fructose-1,6-bisphosphate 1-phosphohydrolase (EC 3.1.3.11), encoded by FSW5_2061. KEGG R00762, R04780.
- H(+) + NADH(2-) + oxaloacetate <=> NAD(+) + (S)-malate in the intracellular. (S)-malate:NAD+ oxidoreductase (EC 1.1.1.299, 1.1.1.37, 1.1.1.38), encoded by FSW5_3811. KEGG R00342.
- H(+) + oxaloacetate + phosphate <=> CO(2) + H2O + phosphoenolpyruvate in the intracellular. phosphate:oxaloacetate carboxy-lyase (adding phosphate;phosphoenolpyruvate-forming) (EC 4.1.1.31), encoded by FSW5_7221. KEGG R00345.
- H(+) + CO(2) + reduced ferredoxin + acetyl-CoA(4-) <=> CoA + oxidized ferredoxin + pyruvate in the intracellular. pyruvate:ferredoxin 2-oxidoreductase (CoA-acetylating) (EC 1.2.7.-, 1.2.7.1), encoded by FSW5_2471 or FSW5_2481 or FSW5_2491 or FSW5_5671. KEGG R01196.
- H2O + pyruvate + ATP <=> 2 H(+) + AMP + phosphoenolpyruvate + phosphate in the intracellular. ATP:pyruvate,water phosphotransferase (EC 2.7.9.2), encoded by FSW5_3361. KEGG R00199.
- (6R)-5,10-methylenetetrahydrofolate + H2O + glycine <=> L-serine + (6S)-5,6,7,8-tetrahydrofolate in the intracellular. 5,10-Methylenetetrahydrofolate:glycine hydroxymethyltransferase (EC 2.1.2.1), encoded by FSW5_4401 or MetaCyc_GJU4_458_MONOMER. KEGG R00945.
- H2O + glycine + 5,10-methylenetetrahydromethanopterin(3-) <=> L-serine + 5,6,7,8-tetrahydromethanopterin(3-) in the intracellular. 5,10-methylenetetrahydromethanopterin:glycine hydroxymethyltransferase (EC 2.1.2.-, 2.1.2.1), encoded by FSW5_4401. KEGG R09099.
- L-serine + glyoxylate <=> glycine + 3-hydroxypyruvate in the intracellular. L-Serine:glyoxylate aminotransferase (EC 2.6.1.45), encoded by FSW5_4401. KEGG R00588.

Genes: FSW5_2161, MetaCyc_GJU4_226_MONOMER, FSW5_5971, MetaCyc_GJU4_618_MONOMER, FSW5_7341, MetaCyc_GJU4_763_MONOMER, FSW5_2061, FSW5_3811, FSW5_4401, MetaCyc_GJU4_458_MONOMER, FSW5_2471, FSW5_2481, FSW5_2491, FSW5_5671, FSW5_7221, FSW5_3361